Central Metabolism in an organism or community that the file does not name
Subsystem of SRR9205563.asm1 (Gibbons-Lab/2021_microbiome_course_data), a genome-scale metabolic model of an organism or community that the file does not name. It holds 7 reactions and 8 genes.
The model file names no subsystems; reactions are grouped by the subsystem or pathway that their identifiers have in BiGG, VMH, KEGG or MetaCyc, so a group may be only a fragment of its pathway.

reaction | equation | compartment | EC | gene rule | PMID
13PPDH: 1,3-propanediol dehydrogenase | 3-Hydroxypropanal + H+ + NADH <=> 1,3-Propanediol + NAD+ | cytosol | 1.1.1.202 | k141_18_89 | -
IBTMr: Isobutyryl-CoA mutase | Butanoyl-CoA <=> Isobutyryl-CoA | cytosol | 5.4.99.13 | k141_130_255 | -
INS2D: Inositol 2-dehydrogenase | Myo-Inositol + NAD+ => 2-Inosose + H+ + NADH | cytosol | 1.1.1.18 | k141_97_120 | -
OCOAT1: 3-oxoacid CoA-transferase (Succinyl-CoA: acetoacetate) | Acetoacetate + Succinyl-CoA <=> Acetoacetyl-CoA + Succinate | cytosol | 2.8.3.5 | k141_92_79 | -
FRD2rpp: Fumarate reductase / succinate dehydrogenase (irreversible) (periplasmic, membrane potential dissipating) | 2 H+ [periplasm] + Menaquinone 8 [cytosol] + Succinate [cytosol] => Fumarate [cytosol] + 2 H+ [cytosol] + Menaquinol 8 [cytosol] | several | - | k141_27_94 and k141_27_95 and k141_27_96 | -
PPDK: Pyruvate,phosphate dikinase. | ATP + Phosphate + Pyruvate => AMP + H+ + Phosphoenolpyruvate + Diphosphate | cytosol | 2.7.9.1 | k141_65_42 | -
VACOAI: Vinylacetyl-CoA Delta-isomerase | Vinylacetyl-CoA <=> Crotonoyl-CoA | cytosol | 5.3.3.3 | - | -